TRUNC_070 (petemeng/metagenomics-best-practices): menaquinol-4 biosynthesis I
Organism: an organism or community that the file does not name
3 reactions and 1 gene.

1. rxn04674, EC 2.1.1.163
   S-Adenosyl-L-methionine + Demethylphylloquinone -> H+ + S-Adenosyl-homocysteine + Vitamin K1  (cytosol)
   Genes: TRUNC_070__k141_40894_32

2. S-adenosylmethione:2-demthylmenaquinole methyltransferase (menaquinone 8), EC 2.1.1.163
   S-Adenosyl-L-methionine + 2-Demethylmenaquinol 8 -> H+ + S-Adenosyl-homocysteine + Menaquinol 8  (cytosol)
   Genes: TRUNC_070__k141_40894_32

3. RXN-9220, EC 2.1.1.163
   S-Adenosyl-L-methionine + 2-[(2E,6E,10E,14E,18E)-3,7,11,15,19,23-hexamethyltetracosa-2,6,10,14,18,22-hexaen-1-yl]naphthalene-1,4-diol -> H+ + S-Adenosyl-homocysteine + Menaquinol6  (cytosol)
   Genes: TRUNC_070__k141_40894_32